AGORA2 Clostridium clostridioforme 90A7: Reactions with no subsystem
Organism: Clostridium clostridioforme 90A7
19 reactions and 25 genes.

1. ATP synthase (four protons for one ATP), EC 3.6.3.14
   ADP [cytosol] + 4 H+ [extracellular space] + phosphate [cytosol] → ATP [cytosol] + H2O [cytosol] + 3 H+ [cytosol]
   Genes: (HMPREF1082_RS12825 or HMPREF1082_RS21250) and unknown genes and HMPREF1082_RS21265 and HMPREF1082_RS21260 and unknown gene and HMPREF1082_RS21270 and HMPREF1082_RS21255

2. cytochrome oxidase bd (ubiquinol-8: 2 protons), EC 1.10.3.14
   2 H+ [cytosol] + 0.5 O2 [cytosol] + Ubiquinol-8 [cytosol] → H2O [cytosol] + 2 H+ [extracellular space] + Ubiquinone-8 [cytosol]
   Genes: WP_038269548.1

3. flavin reductase (NAD), EC 1.5.1.36, 1.5.1.41
   H+ + NADH + Riboflavin → NAD+ + Reduced riboflavin  (cytosol)
   Genes: HMPREF1082_RS13705

4. frdo, EC 1.18.1.2
   Reduced ferredoxin + NADP+ → Oxidized ferredoxin + H+ + NADPH  (cytosol)
   Genes: WP_002569852.1

5. hydrogen:ferredoxin oxidoreductase, EC 1.12.7.2
   Reduced ferredoxin → Oxidized ferredoxin + Hydrogen  (cytosol)

6. hydrogenase (ubiquinone-8: 2 protons), EC 1.12.99.6
   Hydrogen [cytosol] + 2 H+ [cytosol] + Ubiquinone-8 [cytosol] → 2 H+ [extracellular space] + Ubiquinol-8 [cytosol]
   Genes: unknown genes and HMPREF1082_RS03010 and unknown genes

7. NADH dehydrogenase (ubiquinone-8 ), EC 1.6.5.3
   H+ + NADH + Ubiquinone-8 → NAD+ + Ubiquinol-8  (cytosol)
   Genes: WP_002590804.1 or WP_002589523.1 or HMPREF1082_RS28260 or WP_002568571.1

8. NADH dehydrogenase (ubiquinone-8 & 3.5 protons), EC 1.6.5.3
   4.5 H+ [cytosol] + NADH [cytosol] + Ubiquinone-8 [cytosol] → 3.5 H+ [extracellular space] + NAD+ [cytosol] + Ubiquinol-8 [cytosol]
   Genes: WP_002591499.1 or unknown genes and HMPREF1082_RS27100 and unknown genes and HMPREF1082_RS03005 and unknown genes and HMPREF1082_RS27095 and unknown genes

9. NADH dehydrogenase (demethylmenaquinone-8 & 2.8 protons), EC 1.6.5.3
   2-Demethylmenaquinone 8 [cytosol] + 3.8 H+ [cytosol] + NADH [cytosol] → 2-Demethylmenaquinol 8 [cytosol] + 2.8 H+ [extracellular space] + NAD+ [cytosol]
   Genes: WP_002591499.1

10. NADH dehydrogenase (demethylmenaquinone-8 & 0 protons), EC 1.6.5.3
   2-Demethylmenaquinone 8 + H+ + NADH → 2-Demethylmenaquinol 8 + NAD+  (cytosol)
   Genes: HMPREF1082_RS28260 or WP_002590804.1 or WP_002589523.1 or WP_002568571.1

11. Nitrate reductase (Ubiquinol-8), EC 1.7.99.4
   2 H+ [cytosol] + Nitrate [cytosol] + Ubiquinol-8 [cytosol] → H2O [cytosol] + 2 H+ [extracellular space] + Nitrite [cytosol] + Ubiquinone-8 [cytosol]
   Genes: HMPREF1082_RS19040

12. nitrite Reductase (NADH), EC 1.7.1.15
   5 H+ + 3 NADH + Nitrite → 2 H2O + 3 NAD+ + Ammonium  (cytosol)
   Genes: (HMPREF1082_RS02555 or HMPREF1082_RS19045) or (HMPREF1082_RS19050 or HMPREF1082_RS02550) or unknown genes and HMPREF1082_RS19040)

13. Nitrite reductase (NADP), EC 1.7.1.4
   5 H+ + 3 NADPH + Nitrite → 2 H2O + 3 NADP+ + Ammonium  (cytosol)
   Genes: (HMPREF1082_RS19045 or HMPREF1082_RS02555) or (HMPREF1082_RS19050 or HMPREF1082_RS02550)

14. sn-glycerol 3-phosphate:quinone oxidoreductase
   Glycerol 3-phosphate + Chinone ⇌ Dihydroxyacetone phosphate + Hydroquinone  (cytosol)
   Genes: HMPREF1082_RS08350 or HMPREF1082_RS25235

15. cytochrome oxidase bd (menaquinol-8: 2 protons), EC 1.10.3.12
   2 H+ [cytosol] + Menaquinol 8 [cytosol] + 0.5 O2 [cytosol] → H2O [cytosol] + 2 H+ [extracellular space] + Menaquinone 8 [cytosol]
   Genes: WP_038269548.1

16. NADH dehydrogenase (menaquinone-8 & 0 protons), EC 1.6.5.3
   H+ + Menaquinone 8 + NADH → Menaquinol 8 + NAD+  (cytosol)
   Genes: HMPREF1082_RS28260 or WP_002590804.1 or WP_002589523.1 or WP_002568571.1

17. Nitrate reductase (Menaquinol-8), EC 1.7.99.4
   2 H+ [cytosol] + Menaquinol 8 [cytosol] + Nitrate [cytosol] → H2O [cytosol] + 2 H+ [extracellular space] + Menaquinone 8 [cytosol] + Nitrite [cytosol]
   Genes: HMPREF1082_RS19040

18. NADH dehydrogenase (menaquinone-8 & 2 protons), EC 1.6.5.3
   3 H+ [cytosol] + Menaquinone 8 [cytosol] + NADH [cytosol] → 2 H+ [extracellular space] + Menaquinol 8 [cytosol] + NAD+ [cytosol]
   Genes: WP_002591499.1

19. bio1
   0.0030965 10-Formyltetrahydrofolate + 0.0030965 2-Demethylmenaquinone 8 + 0.0030965 5-Methyltetrahydrofolate + 0.0030965 acyl carrier protein + 0.025011 Peptidoglycan polymer (n subunits) + 0.0030965 Adenosylcobalamin + 0.42793 L-alanine + 0.0030965 S-Adenosyl-L-methionine + 0.2467 L-arginine + 0.20083 L-asparagine + 0.20083 L-aspartate + 40.1102 ATP + 0.0030965 calcium(2+) + 0.0030965 Chloride + 0.010648 cardiolipin (tetraoctadecanoyl, n-C18:0) + 0.010648 cardiolipin (14-methyl-hexadecanoyl, anteiso-C17) + 0.010648 cardiolipin (15-methyl-hexadecanoyl, iso-C17) + 0.0030965 CoA + 0.0030965 Co2+ + 0.084104 CTP + 0.0030965 Cu2+ + 0.076147 L-cysteine + 0.016213 dATP + 0.015828 dCTP + 0.015828 dGTP + DNA replication + 0.016213 dTTP + 0.0030965 FAD + 0.0030965 Fe2+ + 0.0030965 Fe3+ + 0.21909 L-glutamine + 0.21909 L-glutamate + 0.50987 Glycine + 0.001806 glycerol teichoic acid (n=45), linked, unsubstituted + 0.001806 glycerol teichoic acid (n=45), linked, D-ala substituted + 0.001806 glycerol teichoic acid (n=45), linked, glucose substituted + 0.0030965 Reduced glutathione + 0.13541 GTP + 35.5403 H2O + 0.079264 L-histidine + 0.2418 L-isoleucine + 0.0030965 potassium + 0.37539 L-leucine + 0.28544 L-lysine + 0.1278 L-methionine + 0.0030965 magnesium + 0.0030965 Mn2+ + 0.0030965 Menaquinone 8 + 0.0030965 NAD+ + 0.0030965 NADP+ + 0.010648 phosphatidylethanolamine (dioctadecanoyl, n-C18:0) + 0.010648 Phosphatidylethanolamine (14-methyl-hexadecanoyl, anteiso-C17) + 0.010648 Phosphatidylethanolamine (15-methyl-hexadecanoyl, iso-C17) + 0.010648 Phosphatidylglycerol (dioctadecanoyl, n-C18:0) + 0.010648 Phosphatidylglycerol (14-methyl-hexadecanoyl, anteiso-C17) + 0.010648 Phosphatidylglycerol (15-methyl-hexadecanoyl, iso-C17) + 0.15452 L-phenylalanine + 0.0030965 Protoheme + 0.18435 L-proline + Protein biosynthesis + 0.0030965 Putrescine + 0.0030965 Pyridoxal 5-phosphate + 0.0030965 Ubiquinone-8 + 0.0030965 Riboflavin + RNA transcription + 0.17946 L-serine + 0.0030965 Siroheme + 0.0030965 sulfate + 0.0030965 Spermidine + 0.001885 minor teichoic acid (acetylgalactosamine glucose phosphate, n=30) + 0.0030965 5,6,7,8-Tetrahydrofolate + 0.0030965 Thiamine diphosphate + 0.21107 L-threonine + 0.047202 L-tryptophan + 0.12068 L-tyrosine + 0.025011 Undecaprenyl diphosphate + 0.001806 UDP-D-glucuronate + 0.090832 UTP + 0.35223 L-valine + 0.0030965 Zinc → 0.025011 Peptidoglycan polymer (n-1 subunits) + 40 ADP + 0.0030965 apoprotein + Produced biomass + 0.0030965 Cobinamide + 0.0030965 5,6-Dimethylbenzimidazole + 40 H+ + 39.9969 phosphate + 0.4846 Diphosphate  (cytosol)